AGORA 1.03 Methanosphaera stadtmanae DSM 3091: genome-scale metabolic model of Methanosphaera stadtmanae DSM 3091
AGORA reconstructs the metabolism of human gut microbes semi-automatically (Magnusdottir et al. 2017, PMID 27893703).

The model has 823 reactions, 809 metabolites and 328 genes. Metabolites by compartment: cytosol 709, extracellular space 100.

Subsystems (reactions, genes):
- Exchange/demand reaction: 110, 23
- Transport, extracellular: 97, 20
- Fatty acid synthesis: 93, 3
- Glycerophospholipid metabolism: 62, 4
- Nucleotide interconversion: 38, 16
- Lipopolysaccharide biosynthesis: 29, 1
- Vitamin B12 metabolism: 28, 17
- Valine, leucine, and isoleucine metabolism: 23, 16
- Peptide metabolism: 18, 2
- Cell wall biosynthesis: 17, 8
- Methane metabolism: 15, 32
- Methionine and cysteine metabolism: 14, 8
- Glycolysis/gluconeogenesis: 14, 9
- NAD metabolism: 13, 8
- Purine synthesis: 12, 11
- Ubiquinone and other terpenoid-quinone biosynthesis: 12, 1
- Glycine, serine, alanine, and threonine metabolism: 12, 10
- Pyrimidine synthesis: 12, 11
- Citric acid cycle: 12, 13
- Histidine metabolism: 11, 9
- Arginine and proline metabolism: 10, 10
- Folate metabolism: 10, 2
- Terpenoid backbone biosynthesis: 10, 1
- Tryptophan metabolism: 9, 8
- Phenylalanine metabolism: 9, 9
- CoA synthesis: 8, 6
- Thiamine metabolism: 8, 9
- Aminosugar metabolism: 8, 11
- Vitamin B2 metabolism: 7, 5
- Glutamate metabolism: 7, 4
- Lysine metabolism: 6, 5
- Alanine and aspartate metabolism: 6, 6
- Pentose phosphate pathway: 6, 2
- Bile acid metabolism: 5, 2
- Urea cycle: 5, 3
- Reactions with no subsystem: 5, 1
- Cholesterol metabolism: 4, 2
- Heme synthesis: 4, 4
- Tyrosine metabolism: 4, 2
- Inositol phosphate metabolism: 4, 2
- Pyrimidine catabolism: 4, 0
- Glutathione metabolism: 3, 3
- Squalene and cholesterol synthesis: 3, 3
- Vitamin B6 metabolism: 2, 3
- Purine catabolism: 2, 1
- Propanoate metabolism: 2, 2
- Nucleotide salvage pathway: 2, 1
- Pyruvate metabolism: 2, 4
- Biotin metabolism: 2, 1
- Pentose and glucuronate interconversions: 2, 2
- Glyoxylate and dicarboxylate metabolism: 2, 1
- Nucleotide sugar metabolism: 2, 4
- Galactose metabolism: 2, 7
- tRNA Charging: 2, 2
- Miscellaneous: 2, 1
- Fructose and mannose metabolism: 2, 4
- Unassigned: 2, 1
- Benzoate degradation: 1, 1
- Fatty acid oxidation: 1, 0
- Tetrahydrobiopterin metabolism: 1, 1
- Butanoate metabolism: 1, 1
- Oxidative phosphorylation: 1, 1
- ROS detoxification: 1, 2
- Others: 1, 1
- Sulfur metabolism: 1, 1

Biomass reaction biomass238: 0.0030965 10-Formyltetrahydrofolate + 0.0030965 2-Demethylmenaquinone 8 + 0.0030965 5-Methyltetrahydrofolate + 0.0030965 acyl carrier protein + 0.025011 Peptidoglycan polymer (n subunits) + 0.0030965 Adenosylcobalamin + 0.42793 L-alanine + 0.0030965 S-Adenosyl-L-methionine + 0.2467 L-argininium(1+) + 0.20083 L-asparagine + 0.20083 L-aspartate(1-) + 40.1102 ATP + 0.0030965 calcium(2+) + 0.0030965 Chloride + 0.010648 cardiolipin (tetraoctadecanoyl, n-C18:0) + 0.010648 cardiolipin (14-methyl-hexadecanoyl, anteiso-C17) + 0.010648 cardiolipin (15-methyl-hexadecanoyl, iso-C17) + 0.0030965 Coenzyme A + 0.0030965 Co2+ + 0.025011 core oligosaccharide lipid A + 0.084104 CTP + 0.0030965 Cu2+ + 0.076146 L-cysteine + 0.023192 dATP + 0.0088563 dCTP + 0.0088563 dGTP + DNA replication + 0.023192 dTTP + 0.0030965 Flavin adenine dinucleotide oxidized + 0.0030965 Fe2+ + 0.0030965 Fe3+ + 0.21909 L-glutamine + 0.21909 L-glutamate(1-) + 0.50987 Glycine + 0.0030965 Reduced glutathione + 0.13541 GTP + 35.5403 Water + 0.079264 L-histidine + 0.2418 L-isoleucine + 0.0030965 potassium + 0.37539 L-leucine + 0.28544 L-lysinium(1+) + 0.1278 L-methionine + 0.0030965 magnesium + 0.0030965 Mn2+ + 0.0030965 Menaquinone 8 + 0.0030965 Nicotinamide adenine dinucleotide + 0.0030965 Nicotinamide adenine dinucleotide phosphate + 0.010648 phosphatidylethanolamine (dioctadecanoyl, n-C18:0) + 0.010648 Phosphatidylethanolamine (14-methyl-hexadecanoyl, anteiso-C17) + 0.010648 Phosphatidylethanolamine (15-methyl-hexadecanoyl, iso-C17) + 0.010648 Phosphatidylglycerol (dioctadecanoyl, n-C18:0) + 0.010648 Phosphatidylglycerol (14-methyl-hexadecanoyl, anteiso-C17) + 0.010648 Phosphatidylglycerol (15-methyl-hexadecanoyl, iso-C17) + 0.15452 L-phenylalanine + 0.0030965 Protoheme + 0.18435 L-proline + Protein biosynthesis + 0.0030965 Putrescine + 0.0030965 Pyridoxal 5-phosphate + 0.0030965 Ubiquinone-8 + 0.0030965 Riboflavin + RNA transcription + 0.17946 L-serine + 0.0030965 Siroheme + 0.0030965 sulfate + 0.0030965 Spermidine + 0.0030965 5,6,7,8-Tetrahydrofolate + 0.0030965 Thiamine diphosphate + 0.21107 L-threonine + 0.047202 L-tryptophan + 0.12068 L-tyrosine + 0.025011 Undecaprenyl diphosphate + 0.090832 UTP + 0.35223 L-valine + 0.0030965 Zinc => 0.025011 Peptidoglycan polymer (n-1 subunits) + 40 ADP + 0.0030965 apoprotein + Produced biomass + 0.0030965 Cobinamide + 0.0030965 5,6-Dimethylbenzimidazole + 40 proton + 39.9969 hydrogenphosphate + 0.48462 Diphosphate